Model Exported from COBRA Toolbox (hongzhonglu/yeast_GEM_multi_omics_analysis): Ubiquinone and other terpenoid-quinone biosynthesis
Organism: Saccharomyces cerevisiae S288C
5 reactions and 3 genes.

1. 3-hexaprenyl-4,5-dihydroxybenzoate hydroxylase
   3-hexaprenyl-4-hydroxybenzoic acid + 0.5 oxygen => 3-hexaprenyl-4,5-dihydroxybenzoic acid  (cytoplasm)
   Genes: YAH1 or ARH1

2. 4-hydroxybenzoate formation
   4-hydroxybenzoyl-CoA + H2O => 4-hydroxybenzoate + CoA + H+  (cytoplasm)

3. geranylgeranyltranstransferase
   geranylgeranyl diphosphate + isopentenyl diphosphate => diphosphate + pentaprenyl diphosphate  (cytoplasm)

4. chorismate pyruvate lyase
   chorismate => 4-hydroxybenzoate + pyruvate  (cytoplasm)

5. NADPH2:quinone oxidoreductase
   H+ + NADPH + 2 quinone <=> NADP(+) + 2 1,4-benzosemiquinone  (cytoplasm)
   Genes: ZTA1
   Note: added after new annotation (PR #142)

Genes: YAH1, ARH1, ZTA1